# Aminobenzoate degradation - Bordetella pertussis 18323
KEGG pathway bper00627
Organism: Bordetella pertussis 18323 (Prokaryotes > Bacteria > Betaproteobacteria > Bordetella)
The steps and any description are KEGG's general ones. This genome's genes are matched to them by orthology.
Class: Metabolism > Xenobiotics biodegradation and metabolism

Reactions:
- Anthranilate => Catechol. Anthranilate + Oxygen + NADH + H+ <=> Catechol + Ammonia + CO2 + NAD+ (R00823, EC 1.14.12.1). Catalysed by anthranilate 1,2-dioxygenase large subunit: BN118_3483; anthranilate 1,2-dioxygenase small subunit: BN118_3484.
- Anthranilate => Catechol. Anthranilate + Oxygen + NADPH + H+ <=> Catechol + Ammonia + CO2 + NADP+ (R00825, EC 1.14.12.1). Catalysed by anthranilate 1,2-dioxygenase large subunit: BN118_3483; anthranilate 1,2-dioxygenase small subunit: BN118_3484.
- 2,3-Dihydroxybenzoate => Catechol. 2,3-Dihydroxybenzoate <=> Catechol + CO2 (R00821, EC 4.1.1.46). Catalysed by 2,3-dihydroxybenzoate decarboxylase: BN118_3489.
- Anthranilate => Anthraniloyl-CoA. ATP + Anthranilate + CoA <=> AMP + Diphosphate + Anthraniloyl-CoA (R00982, EC 6.2.1.32). Catalysed by 2-aminobenzoate-CoA ligase: BN118_0336.
- Phenol => 4-Hydroxybenzoate. 4-Hydroxybenzoate <=> Phenol + CO2 (R01238, EC 4.1.1.61). Catalysed by flavin prenyltransferase: BN118_3025.
- Crotonoyl-CoA => (S)-3-Hydroxybutanoyl-CoA. (S)-3-Hydroxybutanoyl-CoA <=> Crotonoyl-CoA + H2O (R03026, EC 4.2.1.17). Catalysed by enoyl-CoA hydratase: BN118_0354.
- Benzamide => Benzoate. Benzamide + H2O <=> Benzoate + Ammonia (R05590, EC 3.5.1.4). Catalysed by amidase: BN118_0082, BN118_0616, BN118_1405, BN118_2222.
